Nitrogen cycle - Ochrobactrum sp. BTU1
KEGG pathway occ01310
Organism: Ochrobactrum sp. BTU1 (Prokaryotes > Bacteria > Alphaproteobacteria > Ochrobactrum)
Projected from a reference pathway through KEGG orthologs, so not all of it need apply to this organism.
Only part of this genome's gene assignments is listed here.
Class: Pathway map

This map is essentially the same as map00910 Nitrogen metabolism, but an emphasis here is how chemical compounds are transformed as a biogeochemical cycle and how different microorganisms are involved in specific transformation processes represented by KEGG module M numbers. They include: nitrogen fixation of converting atmospheric nitrogen to ammonia by diazotrophs, such as Rhizobium and Klebsiella, nitrification or oxidation of ammonia to nitrite and nitrate by denitrifying bacteria, such as Nitrosospira, denitrification or reduction of nitrate ultimately to molecular nitrogen by denitrifying bacteria, such as Pseudomonas, dissimilatory nitrate reduction from nitrate to ammonia by many bacteria including Enterobacteria, and annamox or anaerobic ammonium oxidation for conversion of nitrite and ammonium ion directly to molecular nitrogen by certain Planctomycetota. In the nitrogen cycle, eukaryotes are involved only in the energy-consuming assimilatory nitrate reduction. More details of organism groups responsible for each transformation step can be viewed from Taxonomy mapping.

Reactions:
* Nitrite => Nitric oxide. Nitric oxide + H2O + Ferricytochrome c <=> Nitrite + Ferrocytochrome c + H+ (R00783, EC 1.7.2.1). Catalysed by nitrite reductase (NO-forming): nirK (KMS41_18790).
* Nitrite => Nitric oxide. Nitric oxide + H2O + Oxidized azurin <=> Nitrite + Reduced azurin + H+ (R00785, EC 1.7.2.1). Catalysed by nitrite reductase (NO-forming): nirK.
* Nitrate => Nitrite. Nitrite + Acceptor + H2O <=> Nitrate + Reduced acceptor (R00798, EC 1.7.99.-). Catalysed by nitrate reductase / nitrite oxidoreductase, beta subunit: narH (KMS41_18705); nitrate reductase gamma subunit: narI (KMS41_18695).
* Nitrate => Nitrite. Nitrate + Hydroquinone <=> Nitrite + Quinone + H2O (R09497, EC 1.7.5.1). Catalysed by nitrate reductase / nitrite oxidoreductase, beta subunit: narH; nitrate reductase gamma subunit: narI.
